AGORA 1.03 Actinomyces viscosus C505: Pentose and glucuronate interconversions
Organism: Actinomyces viscosus C505
7 reactions and 8 genes.

1. L-arabinose isomerase, EC 5.3.1.4, 5.3.1.5
   L-arabinose <=> L-Ribulose  (cytosol)
   Genes: g.2332.peg.1376

2. L-ribulose-5-phosphate 3-epimerase
   L-Ribulose 5-phosphate <=> L-Xylulose 5-phosphate  (cytosol)
   Genes: 562973.4.peg.1698

3. Ribulose isomerase, irreversible
   D-ribulose => D-Arabinose  (cytosol)
   Genes: unknown gene

4. L-ribulose-phosphate 4-epimerase, EC 5.1.3.4
   L-Ribulose 5-phosphate <=> D-xylulose 5-phosphate(2-)  (cytosol)
   Genes: g.2332.peg.296

5. Rhamnulokinase
   ATP + L-xylulose <=> ADP + H+ + L-Xylulose 1-phosphate  (cytosol)
   Genes: g.2332.peg.1749

6. UDPglucoseNAD+ oxidoreductase
   H2O + 2 NAD+ + UDPglucose <=> 3 H+ + 2 NADH + UDP-D-glucuronate  (cytosol)
   Genes: g.2332.peg.1037 or g.2332.peg.961 or g.2332.peg.1006

7. xylose isomerase, EC 5.3.1.5
   aldehydo-D-xylose <=> D-xylulose  (cytosol)
   Genes: g.2332.peg.88

Genes: g.2332.peg.1376, 562973.4.peg.1698, g.2332.peg.296, g.2332.peg.1749, g.2332.peg.1037, g.2332.peg.961, g.2332.peg.1006, g.2332.peg.88